GCA_900106755.1 (dienerlab/2026_strain_course): pyruvate fermentation to butanoate
Organism: an organism or community that the file does not name
4 reactions and 2 genes.

reaction | equation | compartment | EC | gene rule | PMID
ATP:butanoate 1-phosphotransferase | ATP + Butyrate ⇌ ADP + Butanoylphosphate | cytosol | 2.7.2.7, 2.7.2.1, 2.7.2.15, 2.7.2.14 | FNNN01000019_1_75 | -
ATP:branched-chain-fatty-acid 1-phosphotransferase | H+ + ATP + Isobutyrate ⇌ ADP + 2-Methylpropionyl phosphate | cytosol | 2.7.2.7, 2.7.2.1, 2.7.2.15, 2.7.2.14 | FNNN01000019_1_75 | -
pyruvate ferredoxin oxidoreductase | CO2 + H+ + Acetyl-CoA + 2 Reducedferredoxin ⇌ Pyruvate + CoA + 2 Oxidizedferredoxin | cytosol | 1.2.7.1 | - | -
Butyryl-CoA dehydrogenase (Etf complex) | 2 NADH + 2 Oxidizedferredoxin + Crotonyl-CoA → 2 NAD + Butyryl-CoA + 2 Reducedferredoxin | cytosol | 1.3.1.109 | FNNN01000004_1_140 | -